Pathway: Fatty acid biosynthesis - Escherichia coli NA114 (UPEC)
KEGG pathway ena00061
Organism: Escherichia coli NA114 (UPEC) (Prokaryotes > Bacteria > Enterobacteria > Escherichia)
Derived from the reference map by orthology, which does not show that the pathway is active here.
Class: Metabolism > Lipid metabolism

[Fatty acid biosynthesis, elongation (module M00083, complete in this genome)]
Step 1: Acetyl-[acyl-carrier protein] + Malonyl-[acyl-carrier protein] => Acetoacetyl-[acp]. Acetyl-[acyl-carrier protein] + Malonyl-[acyl-carrier protein] <=> Acetoacetyl-[acp] + CO2 + Acyl-carrier protein (R04355, EC 2.3.1.179, 2.3.1.41). Catalysed by 3-oxoacyl-[acyl-carrier-protein] synthase I: fabB (ECNA114_2414); 3-oxoacyl-[acyl-carrier-protein] synthase II: fabF (ECNA114_1152).
Step 2: Acetoacetyl-[acp] <=> (3R)-3-Hydroxybutanoyl-[acyl-carrier protein]. (3R)-3-Hydroxybutanoyl-[acyl-carrier protein] + NADP+ <=> Acetoacetyl-[acp] + NADPH + H+ (R04533, EC 1.1.1.100). Catalysed by 3-oxoacyl-[acyl-carrier protein] reductase: fabG (ECNA114_1150).
Step 3: (3R)-3-Hydroxybutanoyl-[acyl-carrier protein] <=> But-2-enoyl-[acyl-carrier protein]. (3R)-3-Hydroxybutanoyl-[acyl-carrier protein] <=> But-2-enoyl-[acyl-carrier protein] + H2O (R04428, EC 4.2.1.59). Catalysed by 3-hydroxyacyl-[acyl-carrier protein] dehydratase / trans-2-decenoyl-[acyl-carrier protein] isomerase: fabA (ECNA114_1032); 3-hydroxyacyl-[acyl-carrier-protein] dehydratase: fabZ (ECNA114_0170).
Step 4: But-2-enoyl-[acyl-carrier protein] <=> Butyryl-[acp]. Butyryl-[acp] + NAD+ <=> But-2-enoyl-[acyl-carrier protein] + NADH + H+ (R04429, EC 1.3.1.9). Catalysed by enoyl-[acyl-carrier protein] reductase I: fabI (ECNA114_1480). Alternatively: Butyryl-[acp] + NADP+ <=> But-2-enoyl-[acyl-carrier protein] + NADPH + H+ (R04430, EC 1.3.1.10). Catalysed by enoyl-[acyl-carrier protein] reductase I: fabI.
Step 5: Butyryl-[acp] + Malonyl-[acyl-carrier protein] => 3-Oxohexanoyl-[acp]. Butyryl-[acp] + Malonyl-[acyl-carrier protein] <=> 3-Oxohexanoyl-[acp] + CO2 + Acyl-carrier protein (R04952, EC 2.3.1.179, 2.3.1.41). Catalysed by 3-oxoacyl-[acyl-carrier-protein] synthase I: fabB; 3-oxoacyl-[acyl-carrier-protein] synthase II: fabF.
Step 6: 3-Oxohexanoyl-[acp] <=> (3R)-3-Hydroxyhexanoyl-[acyl-carrier protein]. (3R)-3-Hydroxyhexanoyl-[acyl-carrier protein] + NADP+ <=> 3-Oxohexanoyl-[acp] + NADPH + H+ (R04953, EC 1.1.1.100). Catalysed by 3-oxoacyl-[acyl-carrier protein] reductase: fabG.
Step 7: (3R)-3-Hydroxyhexanoyl-[acyl-carrier protein] <=> trans-Hex-2-enoyl-[acp]. (3R)-3-Hydroxyhexanoyl-[acyl-carrier protein] <=> trans-Hex-2-enoyl-[acp] + H2O (R04954, EC 4.2.1.59). Catalysed by 3-hydroxyacyl-[acyl-carrier protein] dehydratase / trans-2-decenoyl-[acyl-carrier protein] isomerase: fabA; 3-hydroxyacyl-[acyl-carrier-protein] dehydratase: fabZ.
Step 8: trans-Hex-2-enoyl-[acp] <=> Hexanoyl-[acp]. Hexanoyl-[acp] + NAD+ <=> trans-Hex-2-enoyl-[acp] + NADH + H+ (R04955, EC 1.3.1.9). Catalysed by enoyl-[acyl-carrier protein] reductase I: fabI. Alternatively: Hexanoyl-[acp] + NADP+ <=> trans-Hex-2-enoyl-[acp] + NADPH + H+ (R04956, EC 1.3.1.10). Catalysed by enoyl-[acyl-carrier protein] reductase I: fabI.
Step 9: Hexanoyl-[acp] + Malonyl-[acyl-carrier protein] => 3-Oxooctanoyl-[acp]. Hexanoyl-[acp] + Malonyl-[acyl-carrier protein] <=> 3-Oxooctanoyl-[acp] + CO2 + Acyl-carrier protein (R04957, EC 2.3.1.179, 2.3.1.41). Catalysed by 3-oxoacyl-[acyl-carrier-protein] synthase I: fabB; 3-oxoacyl-[acyl-carrier-protein] synthase II: fabF.
Step 10: 3-Oxooctanoyl-[acp] <=> (3R)-3-Hydroxyoctanoyl-[acyl-carrier protein]. (3R)-3-Hydroxyoctanoyl-[acyl-carrier protein] + NADP+ <=> 3-Oxooctanoyl-[acp] + NADPH + H+ (R04536, EC 1.1.1.100). Catalysed by 3-oxoacyl-[acyl-carrier protein] reductase: fabG.
Step 11: (3R)-3-Hydroxyoctanoyl-[acyl-carrier protein] <=> trans-Oct-2-enoyl-[acp]. (3R)-3-Hydroxyoctanoyl-[acyl-carrier protein] <=> trans-Oct-2-enoyl-[acp] + H2O (R04537, EC 4.2.1.59). Catalysed by 3-hydroxyacyl-[acyl-carrier protein] dehydratase / trans-2-decenoyl-[acyl-carrier protein] isomerase: fabA; 3-hydroxyacyl-[acyl-carrier-protein] dehydratase: fabZ.
Step 12: trans-Oct-2-enoyl-[acp] <=> Octanoyl-[acp]. Octanoyl-[acp] + NAD+ <=> trans-Oct-2-enoyl-[acp] + NADH + H+ (R04958, EC 1.3.1.9). Catalysed by enoyl-[acyl-carrier protein] reductase I: fabI. Alternatively: Octanoyl-[acp] + NADP+ <=> trans-Oct-2-enoyl-[acp] + NADPH + H+ (R04959, EC 1.3.1.10). Catalysed by enoyl-[acyl-carrier protein] reductase I: fabI.
Step 13: Octanoyl-[acp] + Malonyl-[acyl-carrier protein] => 3-Oxodecanoyl-[acp]. Octanoyl-[acp] + Malonyl-[acyl-carrier protein] <=> 3-Oxodecanoyl-[acp] + CO2 + Acyl-carrier protein (R04960, EC 2.3.1.179, 2.3.1.41). Catalysed by 3-oxoacyl-[acyl-carrier-protein] synthase I: fabB; 3-oxoacyl-[acyl-carrier-protein] synthase II: fabF.
Step 14: 3-Oxodecanoyl-[acp] <=> (3R)-3-Hydroxydecanoyl-[acyl-carrier protein]. (3R)-3-Hydroxydecanoyl-[acyl-carrier protein] + NADP+ <=> 3-Oxodecanoyl-[acp] + NADPH (R04534, EC 1.1.1.100). Catalysed by 3-oxoacyl-[acyl-carrier protein] reductase: fabG.
Step 15: (3R)-3-Hydroxydecanoyl-[acyl-carrier protein] <=> trans-Dec-2-enoyl-[acp]. (3R)-3-Hydroxydecanoyl-[acyl-carrier protein] <=> trans-Dec-2-enoyl-[acp] + H2O (R04535, EC 4.2.1.59). Catalysed by 3-hydroxyacyl-[acyl-carrier protein] dehydratase / trans-2-decenoyl-[acyl-carrier protein] isomerase: fabA; 3-hydroxyacyl-[acyl-carrier-protein] dehydratase: fabZ.
Step 16: trans-Dec-2-enoyl-[acp] <=> Decanoyl-[acp]. Decanoyl-[acp] + NAD+ <=> trans-Dec-2-enoyl-[acp] + NADH + H+ (R04961, EC 1.3.1.9). Catalysed by enoyl-[acyl-carrier protein] reductase I: fabI. Alternatively: Decanoyl-[acp] + NADP+ <=> trans-Dec-2-enoyl-[acp] + NADPH + H+ (R04962, EC 1.3.1.10). Catalysed by enoyl-[acyl-carrier protein] reductase I: fabI.
Step 17: Decanoyl-[acp] + Malonyl-[acyl-carrier protein] => 3-Oxododecanoyl-[acp]. Decanoyl-[acp] + Malonyl-[acyl-carrier protein] <=> 3-Oxododecanoyl-[acp] + CO2 + Acyl-carrier protein (R04963, EC 2.3.1.179, 2.3.1.41). Catalysed by 3-oxoacyl-[acyl-carrier-protein] synthase I: fabB; 3-oxoacyl-[acyl-carrier-protein] synthase II: fabF.
Step 18: 3-Oxododecanoyl-[acp] <=> (3R)-3-Hydroxydodecanoyl-[acyl-carrier protein]. (3R)-3-Hydroxydodecanoyl-[acyl-carrier protein] + NADP+ <=> 3-Oxododecanoyl-[acp] + NADPH + H+ (R04964, EC 1.1.1.100). Catalysed by 3-oxoacyl-[acyl-carrier protein] reductase: fabG.
Step 19: (3R)-3-Hydroxydodecanoyl-[acyl-carrier protein] <=> trans-Dodec-2-enoyl-[acp]. (3R)-3-Hydroxydodecanoyl-[acyl-carrier protein] <=> trans-Dodec-2-enoyl-[acp] + H2O (R04965, EC 4.2.1.59). Catalysed by 3-hydroxyacyl-[acyl-carrier protein] dehydratase / trans-2-decenoyl-[acyl-carrier protein] isomerase: fabA; 3-hydroxyacyl-[acyl-carrier-protein] dehydratase: fabZ.
Step 20: trans-Dodec-2-enoyl-[acp] <=> Dodecanoyl-[acyl-carrier protein]. Dodecanoyl-[acyl-carrier protein] + NAD+ <=> trans-Dodec-2-enoyl-[acp] + NADH + H+ (R04724, EC 1.3.1.9). Catalysed by enoyl-[acyl-carrier protein] reductase I: fabI. Alternatively: Dodecanoyl-[acyl-carrier protein] + NADP+ <=> trans-Dodec-2-enoyl-[acp] + NADPH + H+ (R04725, EC 1.3.1.10). Catalysed by enoyl-[acyl-carrier protein] reductase I: fabI.
Step 21: Dodecanoyl-[acyl-carrier protein] + Malonyl-[acyl-carrier protein] => 3-Oxotetradecanoyl-[acp]. Dodecanoyl-[acyl-carrier protein] + Malonyl-[acyl-carrier protein] <=> 3-Oxotetradecanoyl-[acp] + CO2 + Acyl-carrier protein (R04726, EC 2.3.1.179, 2.3.1.41). Catalysed by 3-oxoacyl-[acyl-carrier-protein] synthase I: fabB; 3-oxoacyl-[acyl-carrier-protein] synthase II: fabF.
Step 22: 3-Oxotetradecanoyl-[acp] <=> (3R)-3-Hydroxytetradecanoyl-[acyl-carrier protein]. (3R)-3-Hydroxytetradecanoyl-[acyl-carrier protein] + NADP+ <=> 3-Oxotetradecanoyl-[acp] + NADPH + H+ (R04566, EC 1.1.1.100). Catalysed by 3-oxoacyl-[acyl-carrier protein] reductase: fabG.
Step 23: (3R)-3-Hydroxytetradecanoyl-[acyl-carrier protein] <=> trans-Tetradec-2-enoyl-[acp]. (3R)-3-Hydroxytetradecanoyl-[acyl-carrier protein] <=> trans-Tetradec-2-enoyl-[acp] + H2O (R04568, EC 4.2.1.59). Catalysed by 3-hydroxyacyl-[acyl-carrier protein] dehydratase / trans-2-decenoyl-[acyl-carrier protein] isomerase: fabA; 3-hydroxyacyl-[acyl-carrier-protein] dehydratase: fabZ.
Step 24: trans-Tetradec-2-enoyl-[acp] <=> Tetradecanoyl-[acp]. Tetradecanoyl-[acp] + NAD+ <=> trans-Tetradec-2-enoyl-[acp] + NADH + H+ (R04966, EC 1.3.1.9). Catalysed by enoyl-[acyl-carrier protein] reductase I: fabI. Alternatively: Tetradecanoyl-[acp] + NADP+ <=> trans-Tetradec-2-enoyl-[acp] + NADPH + H+ (R04967, EC 1.3.1.10). Catalysed by enoyl-[acyl-carrier protein] reductase I: fabI.
Step 25: Tetradecanoyl-[acp] + Malonyl-[acyl-carrier protein] => 3-Oxohexadecanoyl-[acp]. Tetradecanoyl-[acp] + Malonyl-[acyl-carrier protein] <=> 3-Oxohexadecanoyl-[acp] + CO2 + Acyl-carrier protein (R04968, EC 2.3.1.179, 2.3.1.41). Catalysed by 3-oxoacyl-[acyl-carrier-protein] synthase I: fabB; 3-oxoacyl-[acyl-carrier-protein] synthase II: fabF.
Step 26: 3-Oxohexadecanoyl-[acp] <=> (3R)-3-Hydroxypalmitoyl-[acyl-carrier protein]. (3R)-3-Hydroxypalmitoyl-[acyl-carrier protein] + NADP+ <=> 3-Oxohexadecanoyl-[acp] + NADPH + H+ (R04543, EC 1.1.1.100). Catalysed by 3-oxoacyl-[acyl-carrier protein] reductase: fabG.
Step 27: (3R)-3-Hydroxypalmitoyl-[acyl-carrier protein] <=> trans-Hexadec-2-enoyl-[acp]. (3R)-3-Hydroxypalmitoyl-[acyl-carrier protein] <=> trans-Hexadec-2-enoyl-[acp] + H2O (R04544, EC 4.2.1.59). Catalysed by 3-hydroxyacyl-[acyl-carrier protein] dehydratase / trans-2-decenoyl-[acyl-carrier protein] isomerase: fabA; 3-hydroxyacyl-[acyl-carrier-protein] dehydratase: fabZ.
Step 28: trans-Hexadec-2-enoyl-[acp] <=> Hexadecanoyl-[acp]. Hexadecanoyl-[acp] + NAD+ <=> trans-Hexadec-2-enoyl-[acp] + NADH + H+ (R04969, EC 1.3.1.9). Catalysed by enoyl-[acyl-carrier protein] reductase I: fabI. Alternatively: Hexadecanoyl-[acp] + NADP+ <=> trans-Hexadec-2-enoyl-[acp] + NADPH + H+ (R04970, EC 1.3.1.10). Catalysed by enoyl-[acyl-carrier protein] reductase I: fabI.

[Fatty acid biosynthesis, initiation (module M00082, complete in this genome)]
Step 1: Acetyl-CoA <=> Malonyl-CoA. ATP + Acetyl-CoA + HCO3- <=> ADP + Orthophosphate + Malonyl-CoA (R00742, EC 6.4.1.2). Catalysed by acetyl-CoA carboxylase, biotin carboxylase subunit: accC (ECNA114_3327); acetyl-CoA carboxylase carboxyl transferase subunit alpha: accA (ECNA114_0175); acetyl-CoA carboxylase carboxyl transferase subunit beta: accD (ECNA114_2406); acetyl-CoA carboxylase biotin carboxyl carrier protein: accB (ECNA114_3326).
Step 2: Malonyl-CoA => Malonyl-[acyl-carrier protein]. Malonyl-CoA + Acyl-carrier protein <=> CoA + Malonyl-[acyl-carrier protein] (R01626, EC 2.3.1.39). Catalysed by [acyl-carrier-protein] S-malonyltransferase: fabD (ECNA114_1149).
Step 3: From the substrate of step 1: Acetyl-CoA => Acetyl-[acyl-carrier protein]. Reaction R01624. No gene is listed for this step.
Step 4: Acetyl-[acyl-carrier protein] + Malonyl-[acyl-carrier protein] => Acetoacetyl-[acp]. Reaction R04355 (fabB, fabF), as in step 1 of module M00083.
- Alternative to steps 3-4: Acetyl-CoA + Malonyl-[acyl-carrier protein] => Acetoacetyl-[acp]. Acetyl-CoA + Malonyl-[acyl-carrier protein] <=> Acetoacetyl-[acp] + CoA + CO2 (R10707, EC 2.3.1.180). Catalysed by 3-oxoacyl-[acyl-carrier-protein] synthase III: fabH (ECNA114_1148), ECNA114_1395.

[Further reactions]
- Hexadecanoic acid => Palmitoyl-CoA. ATP + Hexadecanoic acid + CoA <=> AMP + Palmitoyl-CoA + Diphosphate (R01280, EC 6.2.1.3). Catalysed by long-chain-fatty-acid---CoA ligase: fadD (ECNA114_1851).
- Acyl-[acyl-carrier protein] + Malonyl-[acyl-carrier protein] => 3-Oxoacyl-[acyl-carrier protein]. Acyl-[acyl-carrier protein] + Malonyl-[acyl-carrier protein] <=> 3-Oxoacyl-[acyl-carrier protein] + CO2 + Acyl-carrier protein (R02768, EC 2.3.1.179, 2.3.1.41). Catalysed by 3-oxoacyl-[acyl-carrier-protein] synthase I: fabB; 3-oxoacyl-[acyl-carrier-protein] synthase II: fabF.
- 3-Oxoacyl-[acyl-carrier protein] <=> (3R)-3-Hydroxyacyl-[acyl-carrier protein]. (3R)-3-Hydroxyacyl-[acyl-carrier protein] + NADP+ <=> 3-Oxoacyl-[acyl-carrier protein] + NADPH + H+ (R02767, EC 1.1.1.100). Catalysed by 3-oxoacyl-[acyl-carrier protein] reductase: fabG.
- (3R)-3-Hydroxyacyl-[acyl-carrier protein] <=> trans-2,3-Dehydroacyl-[acyl-carrier protein]. (3R)-3-Hydroxyacyl-[acyl-carrier protein] <=> trans-2,3-Dehydroacyl-[acyl-carrier protein] + H2O (R10208, EC 4.2.1.59). Catalysed by 3-hydroxyacyl-[acyl-carrier protein] dehydratase / trans-2-decenoyl-[acyl-carrier protein] isomerase: fabA; 3-hydroxyacyl-[acyl-carrier-protein] dehydratase: fabZ.
- trans-2,3-Dehydroacyl-[acyl-carrier protein] <=> Acyl-[acyl-carrier protein]. Acyl-[acyl-carrier protein] + NAD+ <=> trans-2,3-Dehydroacyl-[acyl-carrier protein] + NADH + H+ (R01403, EC 1.3.1.9). Catalysed by enoyl-[acyl-carrier protein] reductase I: fabI.
- trans-2,3-Dehydroacyl-[acyl-carrier protein] <=> Acyl-[acyl-carrier protein]. Acyl-[acyl-carrier protein] + NADP+ <=> trans-2,3-Dehydroacyl-[acyl-carrier protein] + NADPH + H+ (R01404, EC 1.3.1.10). Catalysed by enoyl-[acyl-carrier protein] reductase I: fabI.
- Hexadecanoyl-[acp] + Malonyl-[acyl-carrier protein] => 3-Oxostearoyl-[acp]. Hexadecanoyl-[acp] + Malonyl-[acyl-carrier protein] <=> 3-Oxostearoyl-[acp] + Acyl-carrier protein + CO2 (R07762, EC 2.3.1.179, 2.3.1.41). Catalysed by 3-oxoacyl-[acyl-carrier-protein] synthase I: fabB; 3-oxoacyl-[acyl-carrier-protein] synthase II: fabF.
- 3-Oxostearoyl-[acp] <=> (3R)-3-Hydroxyoctadecanoyl-[acyl-carrier protein]. 3-Oxostearoyl-[acp] + NADPH + H+ <=> (3R)-3-Hydroxyoctadecanoyl-[acyl-carrier protein] + NADP+ (R07763, EC 1.1.1.100). Catalysed by 3-oxoacyl-[acyl-carrier protein] reductase: fabG.
- (3R)-3-Hydroxyoctadecanoyl-[acyl-carrier protein] <=> (2E)-Octadecenoyl-[acp]. (3R)-3-Hydroxyoctadecanoyl-[acyl-carrier protein] <=> (2E)-Octadecenoyl-[acp] + H2O (R07764, EC 2.3.1.-, 4.2.1.-). Catalysed by 3-hydroxyacyl-[acyl-carrier-protein] dehydratase: fabZ.
- (2E)-Octadecenoyl-[acp] <=> Octadecanoyl-[acyl-carrier protein]. (2E)-Octadecenoyl-[acp] + NADH + H+ <=> Octadecanoyl-[acyl-carrier protein] + NAD+ (R07765, EC 1.3.1.9). Catalysed by enoyl-[acyl-carrier protein] reductase I: fabI.
- trans-Dec-2-enoyl-[acp] <=> cis-Dec-3-enoyl-[acp] (R07639, EC 5.3.3.14). Catalysed by 3-hydroxyacyl-[acyl-carrier protein] dehydratase / trans-2-decenoyl-[acyl-carrier protein] isomerase: fabA.
- Long-chain fatty acid => Long-chain acyl-CoA. ATP + Long-chain fatty acid + CoA <=> AMP + Diphosphate + Long-chain acyl-CoA (R00390, EC 6.2.1.3). Catalysed by long-chain-fatty-acid---CoA ligase: fadD.

[Other genes on the map]
- acpP (ECNA114_1151): Acyl carrier protein [K02078]
- ECNA114_3060: putative acyl carrier protein [K02078]

[Compounds on the reference map, across all species]
Acetyl-CoA; Malonyl-CoA; Palmitoyl-CoA; Acyl-[acyl-carrier protein]; Acyl-carrier protein; Hexadecanoic acid; Malonate; Long-chain fatty acid; 3-Oxoacyl-[acyl-carrier protein]; trans-2,3-Dehydroacyl-[acyl-carrier protein]; (9Z)-Octadecenoic acid; Oleoyl-[acyl-carrier protein]; Malonyl-[acyl-carrier protein]; (3R)-3-Hydroxyacyl-[acyl-carrier protein]; Octadecanoic acid; Decanoic acid; Dodecanoic acid; Long-chain acyl-CoA; Acetyl-[acyl-carrier protein]; Octadecanoyl-[acyl-carrier protein]; cis-Dec-3-enoyl-[acp]; But-2-enoyl-[acyl-carrier protein]; (3R)-3-Hydroxybutanoyl-[acyl-carrier protein]; (3R)-3-Hydroxydecanoyl-[acyl-carrier protein]; (3R)-3-Hydroxyoctanoyl-[acyl-carrier protein]; (3R)-3-Hydroxypalmitoyl-[acyl-carrier protein]; (3R)-3-Hydroxytetradecanoyl-[acyl-carrier protein]; Dodecanoyl-[acyl-carrier protein]; Acetoacetyl-[acp]; Butyryl-[acp]; 3-Oxohexanoyl-[acp]; (3R)-3-Hydroxyhexanoyl-[acyl-carrier protein]; trans-Hex-2-enoyl-[acp]; Hexanoyl-[acp]; 3-Oxooctanoyl-[acp]; trans-Oct-2-enoyl-[acp]; Octanoyl-[acp]; 3-Oxodecanoyl-[acp]; trans-Dec-2-enoyl-[acp]; Decanoyl-[acp]; 3-Oxododecanoyl-[acp]; (3R)-3-Hydroxydodecanoyl-[acyl-carrier protein]; trans-Dodec-2-enoyl-[acp]; 3-Oxotetradecanoyl-[acp]; trans-Tetradec-2-enoyl-[acp]; Tetradecanoyl-[acp]; 3-Oxohexadecanoyl-[acp]; trans-Hexadec-2-enoyl-[acp]; Hexadecanoyl-[acp]; Octanoic acid; Tetradecanoic acid; (9Z)-Hexadecenoic acid; 3-Oxostearoyl-[acp]; (3R)-3-Hydroxyoctadecanoyl-[acyl-carrier protein]; (2E)-Octadecenoyl-[acp]; Hexadecenoyl-[acyl-carrier protein]; Long-chain acyl-[acyl-carrier protein]; n-7 Unsaturated acyl-[acyl-carrier protein]

[Modules complete in this genome]
- beta-Oxidation, acyl-CoA synthesis (M00086)
- Fatty acid biosynthesis, initiation (M00082)
- Fatty acid biosynthesis, elongation (M00083)

[Related pathways]
- Citrate cycle (TCA cycle); Fatty acid degradation; Mycolic acid biosynthesis; beta-Alanine metabolism; Glycerolipid metabolism; Glycerophospholipid metabolism; Pyruvate metabolism; Lipoic acid metabolism
